One subsystem of azospira_genomic (mishakula-group/community_sampling), a genome-scale metabolic model of an organism or community that the file does not name: 30 reactions and 5 genes.
The model file names no subsystems; reactions are grouped by the subsystem or pathway that their identifiers have in BiGG, VMH, KEGG or MetaCyc, so a group may be only a fragment of its pathway.

reaction | equation | compartment | EC | gene rule | PMID
3-Hydroxypropionyl-CoA hydro-lyase | 3-Hydroxypropanoyl-CoA0 [oryzae_c] + 0.01 oryzae_HPHL_oryzae_c upper bound [fraction_reaction] <=> H2O0 [oryzae_c] + Acrylyl-CoA0 [oryzae_c] + 0.01 oryzae_HPHL_oryzae_c lower bound [fraction_reaction] | several | 4.2.1.17 | oryzae_NC_016616_1_328767_326830 | -
3-Hydroxyisopentyl-CoA hydro-lyase | 3-Hydroxyisovaleryl-CoA0 [oryzae_c] + 0.01 oryzae_ECH_3hivcoa_oryzae_c upper bound [fraction_reaction] <=> H2O0 [oryzae_c] + H+0 [oryzae_c] + Dimethylacryloyl-CoA0 [oryzae_c] + 0.01 oryzae_ECH_3hivcoa_oryzae_c lower bound [fraction_reaction] | several | 4.2.1.17 | oryzae_NC_016616_1_328767_326830 | -
(S)-3-Hydroxydodecanoyl-CoA hydro-lyase | (S)-3-Hydroxydodecanoyl-CoA0 [oryzae_c] + 0.01 oryzae_ECOAH5_oryzae_c upper bound [fraction_reaction] <=> H2O0 [oryzae_c] + (2E)-Dodecenoyl-CoA0 [oryzae_c] + 0.01 oryzae_ECOAH5_oryzae_c lower bound [fraction_reaction] | several | 4.2.1.17 | oryzae_NC_016616_1_328767_326830 | -
3-cis-Dodecenoyl-CoA delta3-cis-delta2-trans-isomerase | (3Z)-Dodecenoyl-CoA0 [oryzae_c] + 0.01 oryzae_rxn02869_oryzae_c0_oryzae_c upper bound [fraction_reaction] <=> H+0 [oryzae_c] + (2E)-Dodecenoyl-CoA0 [oryzae_c] + 0.01 oryzae_rxn02869_oryzae_c0_oryzae_c lower bound [fraction_reaction] | several | 5.3.3.8 | oryzae_NC_016616_1_328767_326830 | -
(3S)-3-hydroxyacyl-CoA hydro-lyase | H2O0 [oryzae_c] + 5-Carboxy-2-pentenoyl-CoA0 [oryzae_c] + 0.01 oryzae_rxn04751_oryzae_c0_oryzae_c upper bound [fraction_reaction] <=> H+0 [oryzae_c] + (3S)-3-Hydroxyadipyl-CoA0 [oryzae_c] + 0.01 oryzae_rxn04751_oryzae_c0_oryzae_c lower bound [fraction_reaction] | several | 4.2.1.17 | oryzae_NC_016616_1_328767_326830 | -
Enoyl-CoA hydratase | H2O0 [oryzae_c] + H+0 [oryzae_c] + Methacrylyl-CoA0 [oryzae_c] + 0.01 oryzae_rxn11152_oryzae_c0_oryzae_c upper bound [fraction_reaction] <=> 3-Hydroxyisobutyryl-CoA0 [oryzae_c] + 0.01 oryzae_rxn11152_oryzae_c0_oryzae_c lower bound [fraction_reaction] | several | 4.2.1.17 | oryzae_NC_016616_1_328767_326830 | -
Enoyl-CoA-hydratase-1 | H2O0 [oryzae_c] + H+0 [oryzae_c] + Tiglyl-CoA0 [oryzae_c] + 0.01 oryzae_rxn13450_oryzae_c0_oryzae_c upper bound [fraction_reaction] <=> 3-Hydroxy-2-methyl-butyryl-CoA0 [oryzae_c] + 0.01 oryzae_rxn13450_oryzae_c0_oryzae_c lower bound [fraction_reaction] | several | 4.2.1.17 | oryzae_NC_016616_1_328767_326830 | -
(2S,3S)-3-Hydroxy-2-methylbutanoyl-CoA hydro-liase | 2-methyl-3-hydroxy-butyryl-CoA0 [oryzae_c] + 0.01 oryzae_ECOAH9ir_oryzae_c upper bound [fraction_reaction] <=> H2O0 [oryzae_c] + Tiglyl-CoA0 [oryzae_c] + 0.01 oryzae_ECOAH9ir_oryzae_c lower bound [fraction_reaction] | several | 4.2.1.17 | oryzae_NC_016616_1_328767_326830 | -
(S)-3-Hydroxyisobutyryl-CoA hydro-lyase | H2O0 [oryzae_c] + Methacrylyl-CoA0 [oryzae_c] + 0.01 oryzae_rxn02949_oryzae_c0_oryzae_c upper bound [fraction_reaction] <=> (S)-3-Hydroxyisobutyryl-CoA0 [oryzae_c] + 0.01 oryzae_rxn02949_oryzae_c0_oryzae_c lower bound [fraction_reaction] | several | 4.2.1.17 | oryzae_NC_016616_1_328767_326830 | -
(S)-3-Hydroxyhexadecanoyl-CoA hydro-lyase | (S)-3-Hydroxyhexadecanoyl-CoA0 [oryzae_c] + 0.01 oryzae_ECOAH7_oryzae_c upper bound [fraction_reaction] <=> H2O0 [oryzae_c] + (2E)-Hexadecenoyl-CoA0 [oryzae_c] + 0.01 oryzae_ECOAH7_oryzae_c lower bound [fraction_reaction] | several | 4.2.1.17 | oryzae_NC_016616_1_328767_326830 | -
(S)-3-Hydroxytetradecanoyl-CoA hydro-lyase | (S)-3-Hydroxytetradecanoyl-CoA0 [oryzae_c] + 0.01 oryzae_ECOAH6_oryzae_c upper bound [fraction_reaction] <=> H2O0 [oryzae_c] + (2E)-Tetradecenoyl-CoA0 [oryzae_c] + 0.01 oryzae_ECOAH6_oryzae_c lower bound [fraction_reaction] | several | 4.2.1.17 | oryzae_NC_016616_1_328767_326830 | -
(S)-Hydroxydecanoyl-CoA hydro-lyase | (S)-Hydroxydecanoyl-CoA0 [oryzae_c] + 0.01 oryzae_ECOAH4_oryzae_c upper bound [fraction_reaction] <=> H2O0 [oryzae_c] + (2E)-Decenoyl-CoA0 [oryzae_c] + 0.01 oryzae_ECOAH4_oryzae_c lower bound [fraction_reaction] | several | 4.2.1.17 | oryzae_NC_016616_1_328767_326830 | -
(S)-Hydroxyoctanoyl-CoA hydro-lyase | (S)-Hydroxyoctanoyl-CoA0 [oryzae_c] + 0.01 oryzae_ECOAH3_oryzae_c upper bound [fraction_reaction] <=> H2O0 [oryzae_c] + (2E)-Octenoyl-CoA0 [oryzae_c] + 0.01 oryzae_ECOAH3_oryzae_c lower bound [fraction_reaction] | several | 4.2.1.17 | oryzae_NC_016616_1_328767_326830 | -
(S)-Hydroxyhexanoyl-CoA hydro-lyase | (S)-Hydroxyhexanoyl-CoA0 [oryzae_c] + 0.01 oryzae_ECOAH2_oryzae_c upper bound [fraction_reaction] <=> H2O0 [oryzae_c] + (2E)-Hexenoyl-CoA0 [oryzae_c] + 0.01 oryzae_ECOAH2_oryzae_c lower bound [fraction_reaction] | several | 4.2.1.17 | oryzae_NC_016616_1_328767_326830 | -
cis-2-Methyl-5-isopropylhexa-2,5-dienoyl-CoA hydro-lyase | H2O0 [oryzae_c] + cis-2-Methyl-5-isopropylhexa-2,5-dienoyl-CoA0 [oryzae_c] + 0.01 oryzae_rxn04274_oryzae_c0_oryzae_c upper bound [fraction_reaction] <=> 3-Hydroxy-2,6-dimethyl-5-methylene-heptanoyl-CoA0 [oryzae_c] + 0.01 oryzae_rxn04274_oryzae_c0_oryzae_c lower bound [fraction_reaction] | several | 4.2.1.17 | oryzae_NC_016616_1_328767_326830 | -
trans-2-Methyl-5-isopropylhexa-2,5-dienoyl-CoA hydro-lyase | H2O0 [oryzae_c] + trans-2-Methyl-5-isopropylhexa-2,5-dienoyl-CoA0 [oryzae_c] + 0.01 oryzae_rxn04275_oryzae_c0_oryzae_c upper bound [fraction_reaction] <=> 3-Hydroxy-2,6-dimethyl-5-methylene-heptanoyl-CoA0 [oryzae_c] + 0.01 oryzae_rxn04275_oryzae_c0_oryzae_c lower bound [fraction_reaction] | several | 4.2.1.17 | oryzae_NC_016616_1_328767_326830 | -
(3S)-3-Hydroxyacyl-CoA hydro-lyase | (S)-3-Hydroxyacyl-CoA0 [oryzae_c] + 0.01 oryzae_rxn06216_oryzae_c0_oryzae_c upper bound [fraction_reaction] <=> H2O0 [oryzae_c] + trans-2-Enoyl-CoA0 [oryzae_c] + 0.01 oryzae_rxn06216_oryzae_c0_oryzae_c lower bound [fraction_reaction] | several | 4.2.1.17 | oryzae_NC_016616_1_328767_326830 | -
(3R)-3-Hydroxyacyl-CoA hydro-lyase | (R)-3-Hydroxyacyl-CoA0 [oryzae_c] + 0.01 oryzae_rxn06347_oryzae_c0_oryzae_c upper bound [fraction_reaction] <=> H2O0 [oryzae_c] + cis-2,3-Dehydroacyl-CoA0 [oryzae_c] + 0.01 oryzae_rxn06347_oryzae_c0_oryzae_c lower bound [fraction_reaction] | several | 4.2.1.17 | oryzae_NC_016616_1_328767_326830 | -
R07889 | 3-Hydroxy-OPC8-CoA0 [oryzae_c] + 0.01 oryzae_rxn07679_oryzae_c0_oryzae_c upper bound [fraction_reaction] <=> H2O0 [oryzae_c] + trans-2-Enoyl-OPC8-CoA0 [oryzae_c] + 0.01 oryzae_rxn07679_oryzae_c0_oryzae_c lower bound [fraction_reaction] | several | 4.2.1.17 | oryzae_NC_016616_1_328767_326830 | -
R07893 | 3-Hydroxy-OPC6-CoA0 [oryzae_c] + 0.01 oryzae_rxn07683_oryzae_c0_oryzae_c upper bound [fraction_reaction] <=> H2O0 [oryzae_c] + trans-2-Enoyl-OPC6-CoA0 [oryzae_c] + 0.01 oryzae_rxn07683_oryzae_c0_oryzae_c lower bound [fraction_reaction] | several | 4.2.1.17 | oryzae_NC_016616_1_328767_326830 | -
R07897 | 3-Hydroxy-OPC4-CoA0 [oryzae_c] + 0.01 oryzae_rxn07687_oryzae_c0_oryzae_c upper bound [fraction_reaction] <=> H2O0 [oryzae_c] + trans-2-Enoyl-OPC4-CoA0 [oryzae_c] + 0.01 oryzae_rxn07687_oryzae_c0_oryzae_c lower bound [fraction_reaction] | several | 4.2.1.17 | oryzae_NC_016616_1_328767_326830 | -
3-hydroxy-5-methylhex-4-enoyl-CoA hydro-lyase | H2O0 [oryzae_c] + (2E)-5-Methylhexa-2,4-dienoyl-CoA0 [oryzae_c] + 0.01 oryzae_rxn07882_oryzae_c0_oryzae_c upper bound [fraction_reaction] <=> 3-Hydroxy-5-methylhex-4-enoyl-CoA0 [oryzae_c] + 0.01 oryzae_rxn07882_oryzae_c0_oryzae_c lower bound [fraction_reaction] | several | 4.2.1.17 | oryzae_NC_016616_1_328767_326830 | -
3-hydroxyacyl-CoA dehydratase (3-hydroxyoctadecanoyl-CoA) | (S)-3-Hydroxyoctadecanoyl-CoA0 [oryzae_c] + 0.01 oryzae_rxn08413_oryzae_c0_oryzae_c upper bound [fraction_reaction] <=> H2O0 [oryzae_c] + (2E)-Octadecenoyl-CoA0 [oryzae_c] + 0.01 oryzae_rxn08413_oryzae_c0_oryzae_c lower bound [fraction_reaction] | several | 4.2.1.17 | oryzae_NC_016616_1_328767_326830 | -
(S)-3-Hydroxybutanoyl-CoA 3-epimerase | (S)-3-Hydroxybutyryl-CoA0 [oryzae_c] + 0.01 oryzae_rxn02345_oryzae_c0_oryzae_c upper bound [fraction_reaction] <=> (R)-3-Hydroxybutanoyl-CoA0 [oryzae_c] + 0.01 oryzae_rxn02345_oryzae_c0_oryzae_c lower bound [fraction_reaction] | several | 5.1.2.3 | oryzae_NC_016616_1_328767_326830 | -
cis,cis-3,6-Dodecadienoyl-CoA delta3-cis-delta2-trans-isomerase | cis,cis-3,6-Dodecadienoyl-CoA0 [oryzae_c] + 0.01 oryzae_rxn03254_oryzae_c0_oryzae_c upper bound [fraction_reaction] <=> trans,cis-Lauro-2,6-dienoyl-CoA0 [oryzae_c] + 0.01 oryzae_rxn03254_oryzae_c0_oryzae_c lower bound [fraction_reaction] | several | 5.3.3.8 | oryzae_NC_016616_1_328767_326830 | -
(S)-3-Hydroxycapryloyl-CoA 3-epimerase | (S)-3-Hydroxycapryloyl-CoA0 [oryzae_c] + 0.01 oryzae_rxn06778_oryzae_c0_oryzae_c upper bound [fraction_reaction] <=> (R)-3-Hydroxycapryloyl-CoA0 [oryzae_c] + 0.01 oryzae_rxn06778_oryzae_c0_oryzae_c lower bound [fraction_reaction] | several | 5.1.2.3 | oryzae_NC_016616_1_328767_326830 | -
hexadecenoyl-coa cis-trans isomerization | Hexadecenoyl-CoA0 [oryzae_c] + 0.01 oryzae_rxn08706_oryzae_c0_oryzae_c upper bound [fraction_reaction] => H+0 [oryzae_c] + (2E)-Hexadecenoyl-CoA0 [oryzae_c] | several | 5.3.3.8 | oryzae_NC_016616_1_328767_326830 | -
Octadecenoyl-coa cis-trans isomerization | Octadecenoyl-CoA0 [oryzae_c] + 0.01 oryzae_rxn09038_oryzae_c0_oryzae_c upper bound [fraction_reaction] => (2E)-Octadecenoyl-CoA0 [oryzae_c] | several | 5.3.3.8 | oryzae_NC_016616_1_328767_326830 | -
tetradecenoyl-coa cis-trans isomerization | Tetradecenoyl-CoA0 [oryzae_c] + 0.01 oryzae_rxn09288_oryzae_c0_oryzae_c upper bound [fraction_reaction] => H+0 [oryzae_c] + (2E)-Tetradecenoyl-CoA0 [oryzae_c] | several | 5.3.3.8 | oryzae_NC_016616_1_328767_326830 | -
R05595 | 0.01 agri_rxn03874_agri_c0_agri_c upper bound [fraction_reaction] + H2O0 [agri_c] + H+0 [agri_c] + Crotonyl-CoA0 [agri_c] <=> 0.01 agri_rxn03874_agri_c0_agri_c lower bound [fraction_reaction] + 3-Hydroxybutanoyl-CoA0 [agri_c] | several | 4.2.1.55 | agri_NZ_CP026363_1_1290135_1290914 or agri_NZ_CP026363_1_1292341_1293111 or agri_NZ_CP026363_1_2357355_2358119 or agri_NZ_CP026363_1_4187571_4186819 | -

Subsystem: unsaturated, even numbered fatty acid beta-oxidation